One subsystem of AraGEM (desmondlun/MOST), a genome-scale metabolic model of Arabidopsis thaliana: 5 reactions and 5 genes.

- ATP_c + Pyridoxal => ADP_c + Pyridoxal phosphate in the cytosol. pfkB type carbohydrate kinase protein family (EC 2.7.1.35), encoded by SOS4 [AT5G37850].
- ATP_c + Pyridoxine => ADP_c + Pyridoxine phosphate in the cytosol. pfkB type carbohydrate kinase protein family (EC 2.7.1.35), encoded by SOS4 [AT5G37850].
- ATP_c + Pyridoxamine => ADP_c + Pyridoxamine phosphate in the cytosol. pfkB type carbohydrate kinase protein family (EC 2.7.1.35), encoded by SOS4 [AT5G37850].
- O-Phospho-4-hydroxy-L-threonine + 2-Oxoglutarate_c <=> 2-Oxo-3-hydroxy-4-phosphobutanoate + L-Glutamate_c in the cytosol. phosphoserine aminotransferase, putative (EC 2.6.1.52), encoded by AT2G17630 or PSAT [AT4G35630].
- O-Phospho-4-hydroxy-L-threonine + H2O_c => 4-Hydroxy-L-threonine + Orthophosphate_c in the cytosol. threonine synthase, putative (EC 4.2.3.1), encoded by AT1G72810 or MTO2 [AT4G29840].

Subsystem: Vitamin B6 metabolism